Glycolysis/gluconeogenesis in Prevotella copri ERR1022397
Subsystem of AGORA2 Prevotella copri ERR1022397, a genome-scale metabolic model of Prevotella copri ERR1022397, version 2.01. It holds 22 reactions and 19 genes.
Reactions are grouped by the subsystem they have in other AGORA2 strains.

reaction | equation | compartment | EC | gene rule | PMID
6PHBG: 6-phospho-beta-glucosidase | H2O + Salicin 6-phosphate => 2-(Hydroxymethyl)phenol + D-Glucose 6-phosphate | cytoplasm | 3.2.1.86 | - | -
G6PI: alpha-D-Glucose 6-phosphate ketol-isomerase | D-Glucose 6-phosphate <=> beta-D-glucose 6-phosphate | cytoplasm | 5.3.1.9 | ERR1022397.contigs.RAST.CDS.183 | -
G6PI3: beta-D-Glucose 6-phosphate ketol-isomerase | beta-D-glucose 6-phosphate <=> D-Fructose 6-phosphate | cytoplasm | 5.3.1.9 | ERR1022397.contigs.RAST.CDS.183 | -
PFK: Phosphofructokinase | ATP + D-Fructose 6-phosphate => ADP + D-Fructose 1,6-bisphosphate + H+ | cytoplasm | 2.7.1.11 | ERR1022397.contigs.RAST.CDS.1266 or ERR1022397.contigs.RAST.CDS.1025 | -
FBA: Fructose-Bisphosphate Aldolase | D-Fructose 1,6-bisphosphate <=> Dihydroxyacetone phosphate + Glyceraldehyde 3-phosphate | cytoplasm | 4.1.2.13 | ERR1022397.contigs.RAST.CDS.1934 | -
TPI: Triose-Phosphate Isomerase | Dihydroxyacetone phosphate <=> Glyceraldehyde 3-phosphate | cytoplasm | 5.3.1.1 | ERR1022397.contigs.RAST.CDS.1752 | -
GAPD: Glyceraldehyde-3-Phosphate Dehydrogenase | Glyceraldehyde 3-phosphate + NAD+ + phosphate <=> 3-Phospho-D-glyceroyl phosphate + H+ + NADH | cytoplasm | 1.2.1.12, 1.2.1.59 | ERR1022397.contigs.RAST.CDS.2116 | -
PGK: Phosphoglycerate Kinase | 3-Phospho-D-glycerate + ATP <=> 3-Phospho-D-glyceroyl phosphate + ADP | cytoplasm | 2.7.2.3 | ERR1022397.contigs.RAST.CDS.1781 | -
FBP: Fructose-Bisphosphatase | D-Fructose 1,6-bisphosphate + H2O => D-Fructose 6-phosphate + phosphate | cytoplasm | 3.1.3.11 | ERR1022397.contigs.RAST.CDS.1088 | -
PGI: Glucose-6-Phosphate Isomerase | D-Glucose 6-phosphate <=> D-Fructose 6-phosphate | cytoplasm | 5.3.1.9 | ERR1022397.contigs.RAST.CDS.183 | -
PGMT2: phosphoglucomutase | beta D-Glucose 1-phosphate <=> beta-D-glucose 6-phosphate | cytoplasm | 5.4.2.2 | ERR1022397.contigs.RAST.CDS.184 | -
PGMT: Phosphoglucomutase | D-Glucose 1-phosphate <=> D-Glucose 6-phosphate | cytoplasm | 5.4.2.2, 5.4.2.5, 5.4.2.8 | ERR1022397.contigs.RAST.CDS.755 | -
ACS: Acetyl Coenzyme A Synthetase | Acetate + ATP + CoA => Acetyl-CoA + AMP + Diphosphate | cytoplasm | 6.2.1.1 | - | -
ENO: Enolase | D-Glycerate 2-phosphate <=> H2O + Phosphoenolpyruvate | cytoplasm | 4.2.1.11 | ERR1022397.contigs.RAST.CDS.1293 | -
PYK: Pyruvate Kinase | ADP + H+ + Phosphoenolpyruvate => ATP + Pyruvate | cytoplasm | 2.7.1.40 | ERR1022397.contigs.RAST.CDS.895 | -
PPDK: Pyruvate,phosphate dikinase. | ATP + phosphate + Pyruvate => AMP + H+ + Phosphoenolpyruvate + Diphosphate | cytoplasm | 2.7.9.1 | ERR1022397.contigs.RAST.CDS.767 | -
PPS: phosphoenolpyruvate synthase | ATP + H2O + Pyruvate => AMP + 2 H+ + Phosphoenolpyruvate + phosphate | cytoplasm | 2.7.9.2 | ERR1022397.contigs.RAST.CDS.1932 | -
GALM1r: aldose 1-epimerase (glucose), reversible | beta D-glucose <=> D-glucose | cytoplasm | 5.1.3.3 | ERR1022397.contigs.RAST.CDS.1710 or ERR1022397.contigs.RAST.CDS.1707 | -
HEX1: Hexokinase (D-Glucose:ATP) | ATP + D-glucose => ADP + D-Glucose 6-phosphate + H+ | cytoplasm | 2.7.1.1, 2.7.1.2 | ERR1022397.contigs.RAST.CDS.2251 or ERR1022397.contigs.RAST.CDS.1263 | -
HEXb: ATPD-glucose 6-phosphotransferase | ATP + beta D-glucose => ADP + beta-D-glucose 6-phosphate + H+ | cytoplasm | 2.7.1.1 | ERR1022397.contigs.RAST.CDS.2251 or ERR1022397.contigs.RAST.CDS.1263 | -
PFK_2: Phosphofructokinase | ATP + D-Tagatose 6-phosphate => ADP + H+ + D-Tagatose 1,6-biphosphate | cytoplasm | 2.7.1.11 | ERR1022397.contigs.RAST.CDS.1025 or ERR1022397.contigs.RAST.CDS.1266 | -
PGM: Phosphoglycerate Mutase | D-Glycerate 2-phosphate <=> 3-Phospho-D-glycerate | cytoplasm | 5.4.2.1, 5.4.2.11, 5.4.2.12 | ERR1022397.contigs.RAST.CDS.2881 | -

Genes: ERR1022397.contigs.RAST.CDS.1293, ERR1022397.contigs.RAST.CDS.1934, ERR1022397.contigs.RAST.CDS.1088, ERR1022397.contigs.RAST.CDS.183, ERR1022397.contigs.RAST.CDS.1710, ERR1022397.contigs.RAST.CDS.1707, ERR1022397.contigs.RAST.CDS.2116, ERR1022397.contigs.RAST.CDS.2251, ERR1022397.contigs.RAST.CDS.1263, ERR1022397.contigs.RAST.CDS.1266, ERR1022397.contigs.RAST.CDS.1025, ERR1022397.contigs.RAST.CDS.1781, ERR1022397.contigs.RAST.CDS.2881, ERR1022397.contigs.RAST.CDS.755, ERR1022397.contigs.RAST.CDS.184, ERR1022397.contigs.RAST.CDS.767, ERR1022397.contigs.RAST.CDS.1932, ERR1022397.contigs.RAST.CDS.895, ERR1022397.contigs.RAST.CDS.1752